One subsystem of iSbBS512_1146 (pascalaldo/bigg_models_data), a genome-scale metabolic model of an organism or community that the file does not name: 37 reactions and 28 genes.
The model file names no subsystems; reactions are grouped by the subsystem or pathway that their identifiers have in BiGG, VMH, KEGG or MetaCyc, so a group may be only a fragment of its pathway.

1. D-alanine-D-alanine dipeptidase, EC 3.4.13.22
   D-Alanyl-D-alanine + H2O → 2 D-Alanine  (cytosol)
   Genes: SbBS512_E1751

2. murein D,D-endopeptidase (murein3px4p) (periplasm)
   H2O + two disacharide linked murein units, tripeptide crosslinked tetrapeptide (A2pm->D-ala) (middle of chain) → two linked disacharide tetrapeptide and tripeptide murein units (uncrosslinked, middle of chain)  (periplasm)
   Genes: SbBS512_E3588 or SbBS512_E2706 or SbBS512_E0838

3. murein lytic transglycosylase (murein4p3p) (periplasm)
   two linked disacharide tetrapeptide and tripeptide murein units (uncrosslinked, middle of chain) → N-Acetyl-D-glucosamine(anhydrous)N-Acetylmuramyl-tripeptide + N-Acetyl-D-glucosamine(anhydrous)N-Acetylmuramyl-tetrapeptide  (periplasm)
   Genes: SbBS512_E1351 or SbBS512_E2924 or SbBS512_E3396 or SbBS512_E4940 or SbBS512_E3057 or SbBS512_E3176

4. N-Acetyl-D-glucosamine(anhydrous)N-Acetylmuramyl-tripeptide amidase (periplasm)
   N-Acetyl-D-glucosamine(anhydrous)N-Acetylmuramyl-tripeptide + H2O → L-alanine-D-glutamate-meso-2,6-diaminoheptanedioate + N-Acetyl-D-glucosamine(anhydrous)N-Acetylmuramic acid  (periplasm)
   Genes: SbBS512_E2807 or SbBS512_E3045 or SbBS512_E4700

5. tripeptide (LalaDgluMdap) transport via ABC system (periplasm)
   L-alanine-D-glutamate-meso-2,6-diaminoheptanedioate [periplasm] + ATP [cytosol] + H2O [cytosol] → L-alanine-D-glutamate-meso-2,6-diaminoheptanedioate [cytosol] + ADP [cytosol] + H+ [cytosol] + Phosphate [cytosol]
   Genes: SbBS512_E1569 and SbBS512_E1413 and SbBS512_E1414 and SbBS512_E1415 and SbBS512_E1416

6. L-alanyl-gamma-D-glutamyl-meso-diaminopimelate hydrolase
   L-alanine-D-glutamate-meso-2,6-diaminoheptanedioate + H2O → meso-2,6-Diaminoheptanedioate + L-alanine-D-glutamate  (cytosol)
   Genes: SbBS512_E1558

7. L-alanyl-gamma-glutamate epimerase, EC 5.1.1.20
   L-alanine-D-glutamate ⇌ L-alanine-L-glutamate  (cytosol)
   Genes: SbBS512_E1559

8. L-alanyl-gamma-L-glutamate peptidase, EC 3.4.13.18
   L-alanine-L-glutamate + H2O → L-Alanine + L-Glutamate  (cytosol)
   Genes: SbBS512_E0234

9. UDP-N-acetylmuramate:L-alanyl-gamma-D-glutamyl-meso-diaminopimelate ligase
   L-alanine-D-glutamate-meso-2,6-diaminoheptanedioate + ATP + UDP-N-acetylmuramate → ADP + H+ + Phosphate + UDP-N-acetylmuramoyl-L-alanyl-D-gamma-glutamyl-meso-2,6-diaminopimelate  (cytosol)
   Genes: SbBS512_E4851

10. GlcNAc-anhMurNAc transport in via proton symport (periplasm)
   N-Acetyl-D-glucosamine(anhydrous)N-Acetylmuramic acid [periplasm] + H+ [periplasm] → N-Acetyl-D-glucosamine(anhydrous)N-Acetylmuramic acid [cytosol] + H+ [cytosol]
   Genes: SbBS512_E0355

11. N-Acetyl-D-glucosamine(anhydrous)N-Acetylmuramyl beta -1,4-N-acetylglucosaminidase
   N-Acetyl-D-glucosamine(anhydrous)N-Acetylmuramic acid + H2O → N-Acetyl-D-glucosamine + 1,6-anhydrous-N-Acetylmuramate  (cytosol)
   Genes: SbBS512_E2216

12. 1,6-anhydrous-N-Acetylmuramate kinase
   1,6-anhydrous-N-Acetylmuramate + ATP + H2O → N-acetylmuramate 6-phosphate + ADP + H+  (cytosol)
   Genes: SbBS512_E1832

13. GlcNAc-anhMurNAc tripeptide transport in via proton symport (periplasm)
   N-Acetyl-D-glucosamine(anhydrous)N-Acetylmuramyl-tripeptide [periplasm] + H+ [periplasm] → N-Acetyl-D-glucosamine(anhydrous)N-Acetylmuramyl-tripeptide [cytosol] + H+ [cytosol]
   Genes: SbBS512_E0355

14. N-Acetyl-D-glucosamine(anhydrous)N-Acetylmuramyl-tripeptide amidase
   N-Acetyl-D-glucosamine(anhydrous)N-Acetylmuramyl-tripeptide + H2O → L-alanine-D-glutamate-meso-2,6-diaminoheptanedioate + N-Acetyl-D-glucosamine(anhydrous)N-Acetylmuramic acid  (cytosol)
   Genes: SbBS512_E0103

15. N-Acetyl-D-glucosamine(anhydrous)N-Acetylmuramyl-tripeptide beta -1,4-N-acetylglucosaminidase
   N-Acetyl-D-glucosamine(anhydrous)N-Acetylmuramyl-tripeptide + H2O → N-Acetyl-D-glucosamine + 1,6-anhydrous-N-Acetylmuramyl-tripeptide  (cytosol)
   Genes: SbBS512_E2216

16. anhydrous-N-Acetylmuramyl-tripeptide amidase
   1,6-anhydrous-N-Acetylmuramyl-tripeptide + H2O → L-alanine-D-glutamate-meso-2,6-diaminoheptanedioate + 1,6-anhydrous-N-Acetylmuramate  (cytosol)
   Genes: SbBS512_E0103

17. N-Acetyl-D-glucosamine(anhydrous)N-Acetylmuramyl-tetrapeptide amidase (periplasm)
   N-Acetyl-D-glucosamine(anhydrous)N-Acetylmuramyl-tetrapeptide + H2O → L-alanine-D-glutamate-meso-2,6-diaminoheptanedioate-D-alanine + N-Acetyl-D-glucosamine(anhydrous)N-Acetylmuramic acid  (periplasm)
   Genes: SbBS512_E2807 or SbBS512_E3045 or SbBS512_E4700

18. tetrapeptide L,D-carboxypeptidase (periplasm)
   L-alanine-D-glutamate-meso-2,6-diaminoheptanedioate-D-alanine + H2O → L-alanine-D-glutamate-meso-2,6-diaminoheptanedioate + D-Alanine  (periplasm)

19. tetrapeptide (LalaDgluMdapDala) transport via ABC system (periplasm)
   L-alanine-D-glutamate-meso-2,6-diaminoheptanedioate-D-alanine [periplasm] + ATP [cytosol] + H2O [cytosol] → L-alanine-D-glutamate-meso-2,6-diaminoheptanedioate-D-alanine [cytosol] + ADP [cytosol] + H+ [cytosol] + Phosphate [cytosol]
   Genes: SbBS512_E1412 and SbBS512_E1413 and SbBS512_E1414 and SbBS512_E1415 and SbBS512_E1416

20. tetrapeptide L,D-carboxypeptidase
   L-alanine-D-glutamate-meso-2,6-diaminoheptanedioate-D-alanine + H2O → L-alanine-D-glutamate-meso-2,6-diaminoheptanedioate + D-Alanine  (cytosol)
   Genes: SbBS512_E1350

21. UDP-N-acetylmuramate:L-alanyl-gamma-D-glutamyl-meso-diaminopimelate-D-alanine ligase
   L-alanine-D-glutamate-meso-2,6-diaminoheptanedioate-D-alanine + ATP + UDP-N-acetylmuramate → ADP + H+ + Phosphate + UDP-N-acetylmuramoyl-L-alanyl-D-gamma-glutamyl-meso-2,6-diaminopimelate-D-alanine  (cytosol)
   Genes: SbBS512_E4851

22. UDP-N-acetylmuramoyl-L-alanyl-D-gamma-glutamyl-meso-2,6-diaminopimelate-D-alanine L,D-carboxypeptidase
   H2O + UDP-N-acetylmuramoyl-L-alanyl-D-gamma-glutamyl-meso-2,6-diaminopimelate-D-alanine → D-Alanine + UDP-N-acetylmuramoyl-L-alanyl-D-gamma-glutamyl-meso-2,6-diaminopimelate  (cytosol)
   Genes: SbBS512_E1350

23. N-Acetyl-D-glucosamine(anhydrous)N-Acetylmuramyl-tetrapeptide L,D-carboxypeptidase (periplasmic)
   N-Acetyl-D-glucosamine(anhydrous)N-Acetylmuramyl-tetrapeptide + H2O → D-Alanine + N-Acetyl-D-glucosamine(anhydrous)N-Acetylmuramyl-tripeptide  (periplasm)

24. GlcNAc-anhMurNAc tetrapeptide transport in via proton symport (periplasm)
   N-Acetyl-D-glucosamine(anhydrous)N-Acetylmuramyl-tetrapeptide [periplasm] + H+ [periplasm] → N-Acetyl-D-glucosamine(anhydrous)N-Acetylmuramyl-tetrapeptide [cytosol] + H+ [cytosol]
   Genes: SbBS512_E0355

25. N-Acetyl-D-glucosamine(anhydrous)N-Acetylmuramyl-tetrapeptide amidase
   N-Acetyl-D-glucosamine(anhydrous)N-Acetylmuramyl-tetrapeptide + H2O → L-alanine-D-glutamate-meso-2,6-diaminoheptanedioate-D-alanine + N-Acetyl-D-glucosamine(anhydrous)N-Acetylmuramic acid  (cytosol)
   Genes: SbBS512_E0103

26. N-Acetyl-D-glucosamine(anhydrous)N-Acetylmuramyl-tetrapeptide L,D-carboxypeptidase
   N-Acetyl-D-glucosamine(anhydrous)N-Acetylmuramyl-tetrapeptide + H2O → D-Alanine + N-Acetyl-D-glucosamine(anhydrous)N-Acetylmuramyl-tripeptide  (cytosol)
   Genes: SbBS512_E1350

27. N-Acetyl-D-glucosamine(anhydrous)N-Acetylmuramyl-tetrapeptide beta -1,4-N-acetylglucosaminidase
   N-Acetyl-D-glucosamine(anhydrous)N-Acetylmuramyl-tetrapeptide + H2O → N-Acetyl-D-glucosamine + 1,6-anhydrous-N-Acetylmuramyl-tetrapeptide  (cytosol)
   Genes: SbBS512_E2216

28. anhydrous-N-Acetylmuramyl-tetrapeptide amidase
   1,6-anhydrous-N-Acetylmuramyl-tetrapeptide + H2O → L-alanine-D-glutamate-meso-2,6-diaminoheptanedioate-D-alanine + 1,6-anhydrous-N-Acetylmuramate  (cytosol)
   Genes: SbBS512_E0103

29. anhydrous-N-Acetylmuramyl-tetrapeptide L,D-carboxypeptidase
   1,6-anhydrous-N-Acetylmuramyl-tetrapeptide + H2O → D-Alanine + 1,6-anhydrous-N-Acetylmuramyl-tripeptide  (cytosol)
   Genes: SbBS512_E1350

30. murein D,D-endopeptidase (murein5px4p) (periplasm)
   H2O + two disacharide linked murein units, pentapeptide crosslinked tetrapeptide (A2pm->D-ala) (middle of chain) → two linked disacharide pentapeptide and tetrapeptide murein units (uncrosslinked, middle of chain)  (periplasm)
   Genes: SbBS512_E3588 or SbBS512_E2706 or SbBS512_E0838

31. murein D,D-endopeptidase (murein4px4px4p) (periplasm)
   H2O + three disacharide linked murein units (tetrapeptide crosslinked tetrapeptide (A2pm->D-ala) & tetrapeptide corsslinked tetrapeptide (A2pm->D-ala)) (middle of chain) → three disacharide linked murein units (tetrapeptide crosslinked tetrapeptide (A2pm->D-ala), one uncrosslinked tetrapaptide) (middle of chain)  (periplasm)
   Genes: SbBS512_E3588 or SbBS512_E2706 or SbBS512_E0838

32. murein lytic transglycosylase (murein4px4p4p) (periplasm)
   three disacharide linked murein units (tetrapeptide crosslinked tetrapeptide (A2pm->D-ala), one uncrosslinked tetrapaptide) (middle of chain) → N-Acetyl-D-glucosamine(anhydrous)N-Acetylmuramyl-tetrapeptide + two disacharide linked murein units, tetrapeptide corsslinked tetrapeptide (A2pm->D-ala) (middle of chain)  (periplasm)
   Genes: SbBS512_E3176 or SbBS512_E1351 or SbBS512_E3396 or SbBS512_E2924 or SbBS512_E4940 or SbBS512_E3057

33. murein D,D-endopeptidase (murein4px4p) (periplasm)
   H2O + two disacharide linked murein units, tetrapeptide corsslinked tetrapeptide (A2pm->D-ala) (middle of chain) → two linked disacharide tetrapeptide murein units (uncrosslinked, middle of chain)  (periplasm)
   Genes: SbBS512_E3588 or SbBS512_E2706 or SbBS512_E0838

34. murein lytic transglycosylase (murein4p4p) (periplasm)
   two linked disacharide tetrapeptide murein units (uncrosslinked, middle of chain) → 2 N-Acetyl-D-glucosamine(anhydrous)N-Acetylmuramyl-tetrapeptide  (periplasm)
   Genes: SbBS512_E2924 or SbBS512_E3396 or SbBS512_E4940 or SbBS512_E3057 or SbBS512_E3176 or SbBS512_E1351

35. murein L,D-endopeptidase (murein3px3p) (periplasm)
   H2O + two disacharide linked murein units, tripeptide crosslinked tripeptide (A2pm->A2pm) (middle of chain) → two linked disacharide tripeptide murein units (uncrosslinked, middle of chain)  (periplasm)

36. murein lytic transglycosylase (murein3p3p) (periplasm)
   two linked disacharide tripeptide murein units (uncrosslinked, middle of chain) → 2 N-Acetyl-D-glucosamine(anhydrous)N-Acetylmuramyl-tripeptide  (periplasm)
   Genes: SbBS512_E1351 or SbBS512_E3396 or SbBS512_E2924 or SbBS512_E4940 or SbBS512_E3057 or SbBS512_E3176

37. murein L,D-endopeptidase (murein5px3p) (periplasm)
   H2O + two disacharide linked murein units, pentapeptide corsslinked tripeptide (A2pm->A2pm) (middle of chain) → two linked disacharide pentapeptide and tripeptide murein units (uncrosslinked, middle of chain)  (periplasm)

Genes: SbBS512_E1569, SbBS512_E1413, SbBS512_E1414, SbBS512_E1415, SbBS512_E1416, SbBS512_E1350, SbBS512_E1412, SbBS512_E0103, SbBS512_E2807, SbBS512_E3045, SbBS512_E4700, SbBS512_E2216, SbBS512_E0355, SbBS512_E1751, SbBS512_E1559, SbBS512_E1832, SbBS512_E1558, SbBS512_E0234, SbBS512_E3588, SbBS512_E2706, SbBS512_E0838, SbBS512_E2924, SbBS512_E3396, SbBS512_E4940, SbBS512_E3057, SbBS512_E3176, SbBS512_E1351, SbBS512_E4851

Subsystem: Murein Recycling